One subsystem of Path2Models BMID000000142249, a genome-scale metabolic model of Bacillus subtilis subsp. subtilis 6051-HGW: 1 reaction and 1 gene.
The model assigns no subsystems; reactions are grouped by the KEGG pathway of their KEGG reaction, so a group may be only a fragment of its pathway. Arrows are two-way because the pipeline did not curate directions.

1. delta2-isopentenyl-diphosphate:tRNA isopentenyltransferase, EC 2.5.1.75, 2.5.1.8
   Dimethylallyl diphosphate + polynucleotide <-> diphosphate(3-) + tRNA containing 6-isopentenyladenosine  (intracellular)
   Genes: BSU6051_17330

Subsystem: Zeatin biosynthesis